One subsystem of 1122925.3 (emmamglass/ProbioticsAndWomensHealth), a genome-scale metabolic model of Paenibacillus sanguinis 2301083 = DSM 16941: 19 reactions and 26 genes.
The model file names no subsystems; reactions are grouped by the subsystem or pathway that their identifiers have in BiGG, VMH, KEGG or MetaCyc, so a group may be only a fragment of its pathway.
Identifiers like lzh:D1B17_12095 are KEGG genes, often of other species, which seem to stand in for this genome's matching genes.

1. Protein-N(pai)-phosphohistidine:sugar N(pai)-phosphotransferase, EC 2.7.1.69
   beta-D-Mannose + Protein N-pros-phosphohistidine <=> D-mannose-6-phosphate + Protein histidine  (cytosol)
   Genes: lzh:D1B17_12095 or lalw:BTM29_03550

2. D-mannose-6-phosphate aldose-ketose-isomerase, EC 5.3.1.8
   D-mannose-6-phosphate <=> 6-O-phosphonato-beta-D-fructofuranose  (cytosol)
   Genes: pyg:AWM70_10925 or nob:CW736_00255

3. ATP:D-fructose 6-phosphotransferase, EC 2.7.1.1, 2.7.1.4
   ATP + D-Fructose <=> 6-O-phosphonato-beta-D-fructofuranose + ADP + H+  (cytosol)
   Genes: pib:BBD41_20385

4. D-Mannitol-1-Phosphate:Nad+ 5-Oxidoreductase, EC 1.1.1.140
   D-mannitol-1-phosphate + NAD <=> NADH + H+ + 6-O-phosphonato-beta-D-fructofuranose  (cytosol)
   Genes: plw:D5F53_30845

5. Protein-N(pai)-phosphohistidine:sugar N(pai)-phosphotransferase, EC 2.7.1.69
   D-Fructose + Protein N-pros-phosphohistidine <=> D-fructose-1-phosphate + Protein histidine  (cytosol)
   Genes: pod:PODO_22000

6. Fructose-1-Phosphate Kinase, EC 2.7.1.56
   D-fructose-1-phosphate + ATP <=> D-fructose-1,6-bisphosphate + ADP + H+  (cytosol)
   Genes: pbv:AR543_10145

7. D-Fructose 1-phosphate D-glyceraldehyde-3-phosphate-lyase, EC 4.1.2.13
   D-fructose-1-phosphate <=> D-Glyceraldehyde + Glycerone-phosphate  (cytosol)
   Genes: paen:P40081_32850 or plut:EI981_00585

8. L-Rhamnulose-1-phosphate lactaldehyde-lyase, EC 4.1.2.19
   L-Rhamnulose 1-phosphate <=> L-Lactaldehyde + Glycerone-phosphate  (cytosol)
   Genes: pod:PODO_17300

9. Protein-N(pai)-phosphohistidine:sugar N(pai)-phosphotransferase, EC 2.7.1.69
   D-Mannitol + Protein N-pros-phosphohistidine <=> 1-O-phosphonato-D-mannitol + Protein histidine  (cytosol)
   Genes: dat:HRM2_08670 or pri:PRIO_1855 or pib:BBD41_15100

10. beta-D-Fructan fructohydrolase, EC 3.2.1.80
   Levan + H2O <=> D-Fructose  (cytosol)
   Genes: paih:ASL14_03665 or ppoy:RE92_24040 or marf:CJ739_2575

11. alpha-D-Glucose aldose-ketose-isomerase, EC 5.3.1.5
   ALPHA-D-GLUCOSE <=> D-Fructose  (cytosol)
   Genes: plut:EI981_02535

12. D-Glucitol:NAD+ 2-oxidoreductase, EC 1.1.1.124, 1.1.1.138, 1.1.1.14
   NAD + Sorbitol <=> NADH + H+ + D-Fructose  (cytosol)
   Genes: paej:H70737_24520

13. Mannose-1-Phosphate Guanylyltransferase, EC 2.7.7.13
   GTP + D-Mannose1-phosphate => GDP-mannose + PPi  (cytosol)
   Genes: lew:DAI21_12870

14. L-Rhamnose ketol-isomerase, EC 5.3.1.14
   alpha-L-Rhamnose <=> L-Rhamnulose  (cytosol)
   Genes: pbd:PBOR_20800

15. ATP:L-rhamnulose 1-phosphotransferase, EC 2.7.1.5
   L-Rhamnulose + ATP <=> L-Rhamnulose 1-phosphate + ADP + H+  (cytosol)
   Genes: paeq:R50912_19390

16. GDP-6-deoxy-D-mannose:NADP+ 4-oxidoreductase, EC 1.1.1.187, 1.1.1.281
   GDP-D-rhamnose + NADP <=> GDP-4-dehydro-D-rhamnose + NADPH + H+  (cytosol)
   Genes: plen:EIM92_21060 or ful:C4N20_11210

17. GDP-6-deoxy-D-mannose:NAD+ 4-oxidoreductase, EC 1.1.1.187, 1.1.1.281
   GDP-D-rhamnose + NAD <=> NADH + H+ + GDP-4-dehydro-D-rhamnose  (cytosol)
   Genes: plen:EIM92_21060 or ful:C4N20_11210

18. L-Fucose Aldose-Ketose-Isomerase, EC 5.3.1.25, 5.3.1.3
   L-Fucose <=> L-Fuculose  (cytosol)
   Genes: pgo:FSB84_13225

19. D-Allose-6-Phosphate Aldose-Ketose-Isomerase, EC 5.3.1.-
   D-Allose 6-phosphate <=> Allulose 6-phosphate  (cytosol)
   Genes: tte:TTE0146

Genes: pbv:AR543_10145, lzh:D1B17_12095, lalw:BTM29_03550, paen:P40081_32850, plut:EI981_00585, paih:ASL14_03665, ppoy:RE92_24040, marf:CJ739_2575, pib:BBD41_20385, lew:DAI21_12870, paeq:R50912_19390, pbd:PBOR_20800, pyg:AWM70_10925, nob:CW736_00255, pod:PODO_17300, pod:PODO_22000, plen:EIM92_21060, ful:C4N20_11210, plut:EI981_02535, paej:H70737_24520, dat:HRM2_08670, pri:PRIO_1855, pib:BBD41_15100, plw:D5F53_30845, pgo:FSB84_13225, tte:TTE0146

Subsystem: Fructose and mannose metabolism